Pathway: Metabolic pathways - Hydrogenophaga sp. PAMC20947 (part 7 of 8)
KEGG pathway hyc01100
Organism: Hydrogenophaga sp. PAMC20947 (Prokaryotes > Bacteria > Betaproteobacteria > Hydrogenophaga)
Genes are placed on KEGG's reference pathway by orthology. The organism may not use every step.

[Further reactions]
2-(alpha-Hydroxypropyl)thiamine diphosphate <=> Enzyme N6-(S-propyldihydrolipoyl)lysine. 2-(alpha-Hydroxypropyl)thiamine diphosphate + Enzyme N6-(lipoyl)lysine <=> Enzyme N6-(S-propyldihydrolipoyl)lysine + Thiamin diphosphate (R10997, EC 1.2.4.4). Catalysed by 2-oxoisovalerate dehydrogenase E1 component subunit alpha: E5678_05510; 2-oxoisovalerate dehydrogenase E1 component subunit beta: E5678_05505.
(S)-3-Methyl-2-oxopentanoic acid <=> [Dihydrolipoyllysine-residue (2-methylpropanoyl)transferase] S-(2-methylbutanoyl)dihydrolipoyllysine. (S)-3-Methyl-2-oxopentanoic acid + Enzyme N6-(lipoyl)lysine <=> [Dihydrolipoyllysine-residue (2-methylpropanoyl)transferase] S-(2-methylbutanoyl)dihydrolipoyllysine + CO2 (R04225, EC 1.2.4.4). Catalysed by 2-oxoisovalerate dehydrogenase E1 component subunit alpha: E5678_05510; 2-oxoisovalerate dehydrogenase E1 component subunit beta: E5678_05505.
(S)-2-Methylbutanoyl-CoA <=> [Dihydrolipoyllysine-residue (2-methylpropanoyl)transferase] S-(2-methylbutanoyl)dihydrolipoyllysine. (S)-2-Methylbutanoyl-CoA + Enzyme N6-(dihydrolipoyl)lysine <=> CoA + [Dihydrolipoyllysine-residue (2-methylpropanoyl)transferase] S-(2-methylbutanoyl)dihydrolipoyllysine (R03174, EC 2.3.1.168). Catalysed by 2-oxoisovalerate dehydrogenase E2 component (dihydrolipoyl transacylase): E5678_05500.
D-Fructose <=> D-Fructose 6-phosphate. ATP + D-Fructose <=> ADP + D-Fructose 6-phosphate (R00760, EC 2.7.1.4). Catalysed by fructokinase: E5678_07955.
D-Fructose 1-phosphate <=> Glycerone phosphate. D-Fructose 1-phosphate <=> Glycerone phosphate + D-Glyceraldehyde (R02568, EC 4.1.2.13). Catalysed by fructose-bisphosphate aldolase, class I: E5678_04760; fructose-bisphosphate aldolase, class II: E5678_10705, E5678_18935.
D-Mannose <=> D-Mannose 6-phosphate. Protein N(pi)-phospho-L-histidine + D-Mannose <=> Protein histidine + D-Mannose 6-phosphate (R02630, EC 2.7.1.191). Catalysed by mannose PTS system EIIA component: E5678_15900.
alpha-D-Glucose <=> beta-D-Glucose (R01602, EC 5.1.3.3). Catalysed by aldose 1-epimerase: E5678_16170.
beta-D-Glucose <=> beta-D-Glucose 6-phosphate. ATP + beta-D-Glucose <=> ADP + beta-D-Glucose 6-phosphate (R01600, EC 2.7.1.2). Catalysed by glucokinase: glk.
CTP <=> CMP. CTP + H2O <=> CMP + Diphosphate (R00515, EC 3.6.1.-). Catalysed by nucleoside triphosphate pyrophosphatase: E5678_04445.
CMP <=> Cytidine. CMP + H2O <=> Cytidine + Orthophosphate (R00511, EC 3.1.3.5). Catalysed by 5'-nucleotidase: E5678_12570; 5'/3'-nucleotidase: surE.
Cytidine <=> Cytosine. Cytidine + Orthophosphate <=> Cytosine + alpha-D-Ribose 1-phosphate (R02296, EC 2.4.2.2). Catalysed by purine/pyrimidine-nucleoside phosphorylase: E5678_10475.
dCTP <=> dUTP. dCTP + H2O <=> dUTP + Ammonia (R02325, EC 3.5.4.13). Catalysed by dCTP deaminase: E5678_11115.
dUDP <=> dUMP. ATP + dUMP <=> ADP + dUDP (R02098, EC 2.7.4.9). Catalysed by dTMP kinase: E5678_05820.
D-Lysine <=> 6-Amino-2-oxohexanoate. D-Lysine + 2-Oxo acid <=> 6-Amino-2-oxohexanoate + D-Amino acid (R02851, EC 2.6.1.21). Catalysed by D-alanine transaminase: E5678_15295.
L-Serine <=> Dehydroalanine. L-Serine <=> Dehydroalanine + H2O (R00590, EC 4.3.1.17). Catalysed by L-serine dehydratase: E5678_02195.
L-Serine <=> 5,10-Methylenetetrahydromethanopterin. L-Serine + 5,6,7,8-Tetrahydromethanopterin <=> 5,10-Methylenetetrahydromethanopterin + Glycine + H2O (R09099, EC 2.1.2.1). Catalysed by glycine hydroxymethyltransferase: E5678_02740, E5678_08630.
D-Glycerate <=> 2-Hydroxy-3-oxopropanoate. D-Glycerate + NAD+ <=> 2-Hydroxy-3-oxopropanoate + NADH + H+ (R01745, EC 1.1.1.60). Catalysed by 2-hydroxy-3-oxopropionate reductase: E5678_07840.
D-Glycerate <=> 2-Hydroxy-3-oxopropanoate. D-Glycerate + NADP+ <=> 2-Hydroxy-3-oxopropanoate + NADPH + H+ (R01747, EC 1.1.1.60). Catalysed by 2-hydroxy-3-oxopropionate reductase: E5678_07840.
N-Acetyl-D-glucosamine <=> N-Acetyl-alpha-D-glucosamine 1-phosphate. N-Acetyl-D-glucosamine + ATP <=> N-Acetyl-alpha-D-glucosamine 1-phosphate + ADP (R08968, EC 2.7.1.162, 2.7.1.-). Catalysed by N-acetylmuramate 1-kinase: E5678_17770.
Chitobiose <=> N-Acetyl-D-glucosamine. Chitobiose + H2O <=> 2 N-Acetyl-D-glucosamine (R00022, EC 3.2.1.52). Catalysed by beta-N-acetylhexosaminidase: nagZ (E5678_00965).
Uroporphyrinogen I <=> Coproporphyrinogen I. Uroporphyrinogen I <=> Coproporphyrinogen I + 4 CO2 (R04972, EC 4.1.1.37). Catalysed by uroporphyrinogen decarboxylase: E5678_15375.
Heme <=> Heme O. Heme + H2O + trans,trans-Farnesyl diphosphate <=> Heme O + Diphosphate (R07411, EC 2.5.1.141). Catalysed by heme o synthase: E5678_21100.
L-Proline <=> Hydroxyproline. L-Proline + 2-Oxoglutarate + Oxygen <=> Hydroxyproline + Succinate + CO2 (R01252, EC 1.14.11.2). Catalysed by prolyl 4-hydroxylase: E5678_21230.
Hydroxyproline <=> L-1-Pyrroline-3-hydroxy-5-carboxylate. Hydroxyproline + NAD+ <=> L-1-Pyrroline-3-hydroxy-5-carboxylate + NADH + H+ (R03291, EC 1.5.1.2). Catalysed by pyrroline-5-carboxylate reductase: E5678_14505.
Hydroxyproline <=> L-1-Pyrroline-3-hydroxy-5-carboxylate. Hydroxyproline + NADP+ <=> L-1-Pyrroline-3-hydroxy-5-carboxylate + NADPH + H+ (R03293, EC 1.5.1.2). Catalysed by pyrroline-5-carboxylate reductase: E5678_14505.
alpha-D-Ribose 1-phosphate <=> D-Ribose 5-phosphate (R01057, EC 5.4.2.2). Catalysed by phosphoglucomutase: E5678_04820.
UMP <=> UTP. UTP + H2O <=> UMP + Diphosphate (R00662, EC 3.6.1.-). Catalysed by nucleoside triphosphate pyrophosphatase: E5678_04445.
UMP <=> Uridine. UMP + H2O <=> Uridine + Orthophosphate (R00963, EC 3.1.3.5). Catalysed by 5'-nucleotidase: E5678_12570; 5'/3'-nucleotidase: surE.
UMP <=> Uracil. UMP + Diphosphate <=> Uracil + 5-Phospho-alpha-D-ribose 1-diphosphate (R00966, EC 2.4.2.9). Catalysed by uracil phosphoribosyltransferase: E5678_00705; pyrimidine operon attenuation protein / uracil phosphoribosyltransferase: pyrR (E5678_20870).
Riboflavin <=> FMN. FMN + H2O <=> Riboflavin + Orthophosphate (R00548, EC 3.1.3.102). Catalysed by FMN hydrolase / 5-amino-6-(5-phospho-D-ribitylamino)uracil phosphatase: E5678_02905.
Thiamin diphosphate <=> Thiamin monophosphate. Thiamin diphosphate + H2O <=> Thiamin monophosphate + Orthophosphate (R00615, EC 3.6.1.-). Catalysed by ribosome biogenesis GTPase / thiamine phosphate phosphatase: rsgA.
Thiamin diphosphate <=> Thiamin triphosphate. Thiamin diphosphate + ADP <=> Thiamin triphosphate + AMP (R11319, EC 2.7.4.3). Catalysed by adenylate kinase: E5678_04340.
Inositol 1-phosphate <=> myo-Inositol. Inositol 1-phosphate + H2O <=> myo-Inositol + Orthophosphate (R01185, EC 3.1.3.25). Catalysed by myo-inositol-1(or 4)-monophosphatase: E5678_09605.
Menaquinone <=> Menaquinol. Menaquinone + H+ + NADH <=> Menaquinol + NAD+ (R02964, EC 1.6.5.2). Catalysed by NAD(P)H dehydrogenase (quinone): E5678_02445.
4-Hydroxybenzaldehyde <=> 4-Cresol. 4-Cresol + 4 Oxidized azurin + H2O <=> 4-Hydroxybenzaldehyde + 4 Reduced azurin + 4 H+ (R02675, EC 1.17.9.1). Catalysed by 4-cresol dehydrogenase (hydroxylating) flavoprotein subunit: E5678_00620.
3,4-Dihydroxybenzoate <=> 4-Carboxy-2-hydroxymuconate semialdehyde. 3,4-Dihydroxybenzoate + Oxygen <=> 4-Carboxy-2-hydroxymuconate semialdehyde (R01632, EC 1.13.11.8). Catalysed by protocatechuate 4,5-dioxygenase, alpha chain: ligA (E5678_08760); protocatechuate 4,5-dioxygenase, beta chain: E5678_08755.
4-Hydroxybenzoate <=> 3,4-Dihydroxybenzoate. 4-Hydroxybenzoate + Oxygen + NADPH + H+ <=> 3,4-Dihydroxybenzoate + NADP+ + H2O (R01298, EC 1.14.13.2). Catalysed by p-hydroxybenzoate 3-monooxygenase: pobA (E5678_04215).
2-Polyprenyl-6-methoxy-1,4-benzoquinone <=> 2-Polyprenyl-3-methyl-6-methoxy-1,4-benzoquinone. 2-Polyprenyl-6-methoxy-1,4-benzoquinone + S-Adenosyl-L-methionine <=> 2-Polyprenyl-3-methyl-6-methoxy-1,4-benzoquinone + S-Adenosyl-L-homocysteine (R08774). Catalysed by demethylmenaquinone methyltransferase / 2-methoxy-6-polyprenyl-1,4-benzoquinol methylase: ubiE.
2-Polyprenyl-3-methyl-6-methoxy-1,4-benzoquinone <=> 2-Polyprenyl-3-methyl-5-hydroxy-6-methoxy-1,4-benzoquinone. 2-Polyprenyl-3-methyl-6-methoxy-1,4-benzoquinone + Reduced acceptor + Oxygen <=> 2-Polyprenyl-3-methyl-5-hydroxy-6-methoxy-1,4-benzoquinone + Acceptor + H2O (R08775, EC 1.14.13.-). Catalysed by 3-demethoxyubiquinol 3-hydroxylase: coq7.
Links Ubiquinol and Ubiquinone. 2 Ubiquinol + Oxygen + 4 H+ <=> 2 Ubiquinone + 2 H2O + 4 H+ (R11325, EC 7.1.1.7). Catalysed by cytochrome bd ubiquinol oxidase subunit I: E5678_11125; cytochrome bd ubiquinol oxidase subunit II: E5678_11130.
meso-2,6-Diaminoheptanedioate <=> UDP-N-acetylmuramoyl-L-alanyl-gamma-D-glutamyl-meso-2,6-diaminopimelate. ATP + UDP-N-acetylmuramoyl-L-alanyl-D-glutamate + meso-2,6-Diaminoheptanedioate <=> ADP + Orthophosphate + UDP-N-acetylmuramoyl-L-alanyl-gamma-D-glutamyl-meso-2,6-diaminopimelate (R02788, EC 6.3.2.13). Catalysed by UDP-N-acetylmuramoyl-L-alanyl-D-glutamate--2,6-diaminopimelate ligase: E5678_20430.
UDP-N-acetylmuramoyl-L-alanyl-gamma-D-glutamyl-meso-2,6-diaminopimelate <=> UDP-N-acetylmuramoyl-L-alanyl-D-glutamyl-6-carboxy-L-lysyl-D-alanyl-D-alanine. ATP + UDP-N-acetylmuramoyl-L-alanyl-gamma-D-glutamyl-meso-2,6-diaminopimelate + D-Alanyl-D-alanine <=> ADP + Orthophosphate + UDP-N-acetylmuramoyl-L-alanyl-D-glutamyl-6-carboxy-L-lysyl-D-alanyl-D-alanine (R04617, EC 6.3.2.10). Catalysed by UDP-N-acetylmuramoyl-tripeptide--D-alanyl-D-alanine ligase: murF (E5678_20435).
UDP-N-acetylmuramoyl-L-alanyl-D-glutamyl-6-carboxy-L-lysyl-D-alanyl-D-alanine <=> Undecaprenyl-diphospho-N-acetylmuramoyl-L-alanyl-D-glutamyl-meso-2,6-diaminopimeloyl-D-alanyl-D-alanine. UDP-N-acetylmuramoyl-L-alanyl-D-glutamyl-6-carboxy-L-lysyl-D-alanyl-D-alanine + di-trans,poly-cis-Undecaprenyl phosphate <=> UMP + Undecaprenyl-diphospho-N-acetylmuramoyl-L-alanyl-D-glutamyl-meso-2,6-diaminopimeloyl-D-alanyl-D-alanine (R05630, EC 2.7.8.13). Catalysed by phospho-N-acetylmuramoyl-pentapeptide-transferase: E5678_20440.
Undecaprenyl-diphospho-N-acetylmuramoyl-L-alanyl-D-glutamyl-meso-2,6-diaminopimeloyl-D-alanyl-D-alanine <=> Undecaprenyl-diphospho-N-acetylmuramoyl-(N-acetylglucosamine)-L-alanyl-D-glutamyl-meso-2,6-diaminopimeloyl-D-alanyl-D-alanine. Undecaprenyl-diphospho-N-acetylmuramoyl-L-alanyl-D-glutamyl-meso-2,6-diaminopimeloyl-D-alanyl-D-alanine + UDP-N-acetyl-alpha-D-glucosamine <=> Undecaprenyl-diphospho-N-acetylmuramoyl-(N-acetylglucosamine)-L-alanyl-D-glutamyl-meso-2,6-diaminopimeloyl-D-alanyl-D-alanine + UDP (R05032, EC 2.4.1.227). Catalysed by UDP-N-acetylglucosamine--N-acetylmuramyl-(pentapeptide) pyrophosphoryl-undecaprenol N-acetylglucosamine transferase: murG (E5678_20455).
UDP-glucose <=> alpha,alpha'-Trehalose 6-phosphate. UDP-glucose + alpha-D-Glucose 6-phosphate <=> UDP + alpha,alpha'-Trehalose 6-phosphate (R02737, EC 2.4.1.15). Catalysed by trehalose 6-phosphate synthase: otsA (E5678_13680).
alpha,alpha'-Trehalose 6-phosphate <=> alpha,alpha-Trehalose. alpha,alpha'-Trehalose 6-phosphate + H2O <=> alpha,alpha-Trehalose + Orthophosphate (R02778, EC 3.1.3.12). Catalysed by trehalose 6-phosphate phosphatase: otsB (E5678_13670).
D-Glucuronolactone <=> D-Glucarate. D-Glucuronolactone + NAD+ + 2 H2O <=> D-Glucarate + NADH + H+ (R02957, EC 1.2.1.3). Catalysed by aldehyde dehydrogenase (NAD+): E5678_13145, E5678_13975, E5678_17340.
O-Succinyl-L-homoserine <=> L-Homocysteine. O-Succinyl-L-homoserine + Hydrogen sulfide <=> L-Homocysteine + Succinate (R01288, EC 2.5.1.-). Catalysed by O-succinylhomoserine sulfhydrylase: E5678_10440.
Indole-3-acetaldehyde <=> Indole-3-acetate. Indole-3-acetaldehyde + NAD+ + H2O <=> Indole-3-acetate + NADH + H+ (R02678, EC 1.2.1.3). Catalysed by aldehyde dehydrogenase (NAD+): E5678_13145, E5678_13975, E5678_17340.
(Indol-3-yl)acetamide <=> Indole-3-acetate. (Indol-3-yl)acetamide + H2O <=> Indole-3-acetate + Ammonia (R03096, EC 3.5.1.4). Catalysed by amidase: E5678_03375, E5678_16575.
(Indol-3-yl)acetamide <=> 3-Indoleacetonitrile. (Indol-3-yl)acetamide <=> 3-Indoleacetonitrile + H2O (R04020, EC 4.2.1.84). Catalysed by nitrile hydratase subunit alpha: E5678_03420; nitrile hydratase subunit beta: E5678_03415.
3-Indoleacetonitrile <=> Indole-3-acetate. 3-Indoleacetonitrile + 2 H2O <=> Indole-3-acetate + Ammonia (R03093, EC 3.5.5.1). Catalysed by nitrilase: E5678_04100.
4-Hydroxybenzoyl-CoA <=> 4-Hydroxybenzoate. 4-Hydroxybenzoyl-CoA + H2O <=> 4-Hydroxybenzoate + CoA (R01301, EC 3.1.2.23). Catalysed by 4-hydroxybenzoyl-CoA thioesterase: E5678_08875.
Phenylacetyl-CoA <=> Phenylacetic acid. Phenylacetyl-CoA + H2O <=> Phenylacetic acid + CoA (R09840, EC 3.1.2.-). Catalysed by acyl-CoA thioesterase: paaI (E5678_20745).
L-Formylkynurenine <=> Formylanthranilate. L-Formylkynurenine + H2O <=> Formylanthranilate + L-Alanine (R03936, EC 3.7.1.3). Catalysed by kynureninase: kynU.
Formylanthranilate <=> Anthranilate. Formylanthranilate + H2O <=> Formate + Anthranilate (R00988, EC 3.5.1.9). Catalysed by arylformamidase: E5678_07835.
Anthranilate <=> L-Kynurenine. L-Kynurenine + H2O <=> Anthranilate + L-Alanine (R00987, EC 3.7.1.3). Catalysed by kynureninase: kynU.
3-Hydroxyanthranilate <=> Cinnavalininate. 2 3-Hydroxyanthranilate + 4 Oxygen <=> Cinnavalininate + 2 Superoxide + 2 Hydrogen peroxide + 2 H+ (R02670, EC 1.11.1.21). Catalysed by catalase-peroxidase: katG.
Nicotinate D-ribonucleotide <=> Nicotinate. Nicotinate D-ribonucleotide + Diphosphate + ADP + Orthophosphate <=> Nicotinate + 5-Phospho-alpha-D-ribose 1-diphosphate + ATP + H2O + H+ (R01724, EC 6.3.4.21). Catalysed by nicotinate phosphoribosyltransferase: pncB (E5678_00485).
Nicotinate D-ribonucleotide <=> Nicotinate D-ribonucleoside. Nicotinate D-ribonucleotide + H2O <=> Nicotinate D-ribonucleoside + Orthophosphate (R03346, EC 3.1.3.5). Catalysed by 5'-nucleotidase: E5678_12570; 5'/3'-nucleotidase: surE.
NAD+ <=> NADP+. ATP + NAD+ <=> ADP + NADP+ (R00104, EC 2.7.1.23). Catalysed by NAD+ kinase: E5678_11215.
NAD+ <=> Nicotinamide. NAD+ + Histone N6-acetyl-L-lysine + H2O <=> Nicotinamide + Histone-L-lysine + O-Acetyl-ADP-ribose + H+ (R10633, EC 2.3.1.286). Catalysed by NAD-dependent protein deacetylase/lipoamidase: E5678_04060.
NAD+ <=> Nicotinamide. NAD+ + Protein N6-acetyl-L-lysine + H2O <=> Nicotinamide + Protein lysine + O-Acetyl-ADP-ribose + H+ (R10634, EC 2.3.1.286). Catalysed by NAD-dependent protein deacetylase/lipoamidase: E5678_04060.
NAD+ <=> NADP+. NADPH + NAD+ + H+ <=> NADP+ + NADH + H+ (R13176, EC 7.1.1.1). Catalysed by proton-translocating NAD(P)+ transhydrogenase subunit alpha: E5678_19225; proton-translocating NAD(P)+ transhydrogenase subunit beta: pntB (E5678_19230).
dGDP <=> dGTP. dGTP + Pyruvate <=> dGDP + Phosphoenolpyruvate (R01858, EC 2.7.1.40). Catalysed by pyruvate kinase: pyk.
dGDP <=> dGMP. ATP + dGMP <=> ADP + dGDP (R02090, EC 2.7.4.8). Catalysed by guanylate kinase: E5678_11745.
Links Enzyme N6-(lipoyl)lysine + 4-Methyl-2-oxopentanoate and [Dihydrolipoyllysine-residue (2-methylpropanoyl)transferase] S-(3-methylbutanoyl)dihydrolipoyllysine. 4-Methyl-2-oxopentanoate + Enzyme N6-(lipoyl)lysine <=> [Dihydrolipoyllysine-residue (2-methylpropanoyl)transferase] S-(3-methylbutanoyl)dihydrolipoyllysine + CO2 (R01702, EC 1.2.4.4). Catalysed by 2-oxoisovalerate dehydrogenase E1 component subunit alpha: E5678_05510; 2-oxoisovalerate dehydrogenase E1 component subunit beta: E5678_05505.
L-Alanine <=> D-Alanine (R00401, EC 5.1.1.1). Catalysed by alanine racemase: alr (E5678_16500).
Formate <=> CO2. Formate + NAD+ <=> H+ + CO2 + NADH (R00519, EC 1.17.1.9). Catalysed by formate dehydrogenase major subunit: E5678_08495; formate dehydrogenase iron-sulfur subunit: E5678_08500; formate dehydrogenase subunit delta: E5678_08485; formate dehydrogenase subunit gamma: E5678_08505.
L-Citrulline <=> L-Arginine. L-Arginine + H2O <=> L-Citrulline + Ammonia (R00552, EC 3.5.3.6). Catalysed by arginine deiminase: arcA (E5678_05150).
4-Guanidinobutanamide <=> 4-Guanidinobutanoate. 4-Guanidinobutanamide + H2O <=> 4-Guanidinobutanoate + Ammonia (R03180, EC 3.5.1.4). Catalysed by amidase: E5678_03375, E5678_16575.
4-Guanidinobutanoate <=> 4-Aminobutanoate. 4-Guanidinobutanoate + H2O <=> 4-Aminobutanoate + Urea (R01990, EC 3.5.3.7). Catalysed by guanidinobutyrase: speB (E5678_02100), speB (E5678_02345).
4-Guanidinobutanal <=> 4-Guanidinobutanoate. 4-Guanidinobutanal + NAD+ + H2O <=> 4-Guanidinobutanoate + NADH + H+ (R03177, EC 1.2.1.54). Catalysed by 4-guanidinobutyraldehyde dehydrogenase / NAD-dependent aldehyde dehydrogenase: E5678_17025.
D-Arginine <=> 5-Guanidino-2-oxopentanoate. D-Arginine + 2-Oxo acid <=> 5-Guanidino-2-oxopentanoate + D-Amino acid (R02924, EC 2.6.1.21). Catalysed by D-alanine transaminase: E5678_15295.
Indole <=> L-Tryptophan. L-Serine + Indole <=> L-Tryptophan + H2O (R00674, EC 4.2.1.20). Catalysed by tryptophan synthase alpha chain: E5678_00980; tryptophan synthase beta chain: trpB.
Pyridoxal phosphate <=> Pyridoxamine phosphate. Pyridoxamine phosphate + H2O + Oxygen <=> Pyridoxal phosphate + Ammonia + Hydrogen peroxide (R00277, EC 1.4.3.5). Catalysed by pyridoxamine 5'-phosphate oxidase: pdxH, E5678_20100.
D-Glucono-1,5-lactone <=> beta-D-Glucose. beta-D-Glucose + NAD+ <=> D-Glucono-1,5-lactone + NADH + H+ (R01520, EC 1.1.1.47). Catalysed by glucose 1-dehydrogenase: E5678_01330.
D-Glucono-1,5-lactone <=> beta-D-Glucose. beta-D-Glucose + NADP+ <=> D-Glucono-1,5-lactone + NADPH + H+ (R01521, EC 1.1.1.47). Catalysed by glucose 1-dehydrogenase: E5678_01330.
D-Glucono-1,5-lactone <=> D-Glucose. D-Glucose + Ubiquinone <=> D-Glucono-1,5-lactone + Ubiquinol (R06620, EC 1.1.5.2). Catalysed by quinoprotein glucose dehydrogenase: E5678_04705.
D-Gluconic acid <=> 6-Phospho-D-gluconate. ATP + D-Gluconic acid <=> ADP + 6-Phospho-D-gluconate (R01737, EC 2.7.1.12). Catalysed by gluconokinase: E5678_08075.
2-Dehydro-3-deoxy-D-gluconate <=> (4S)-4,6-Dihydroxy-2,5-dioxohexanoate. 2-Dehydro-3-deoxy-D-gluconate + NAD+ <=> (4S)-4,6-Dihydroxy-2,5-dioxohexanoate + NADH + H+ (R01542, EC 1.1.1.127). Catalysed by 2-dehydro-3-deoxy-D-gluconate 5-dehydrogenase: E5678_06845.
Thymine <=> Thymidine. Thymidine + Orthophosphate <=> Thymine + 2-Deoxy-D-ribose 1-phosphate (R01570, EC 2.4.2.2, 2.4.2.4). Catalysed by thymidine phosphorylase: E5678_06745; purine/pyrimidine-nucleoside phosphorylase: E5678_10475.
dTTP <=> dTMP. dTTP + H2O <=> dTMP + Diphosphate (R11323, EC 3.6.1.-). Catalysed by nucleoside triphosphate pyrophosphatase: E5678_04445.
Thymidine <=> dTMP. dTMP + H2O <=> Thymidine + Orthophosphate (R01569, EC 3.1.3.5). Catalysed by 5'-nucleotidase: E5678_12570; 5'/3'-nucleotidase: surE.
Pimeloyl-CoA <=> 6-Carboxyhex-2-enoyl-CoA. Pimeloyl-CoA + NAD+ <=> 6-Carboxyhex-2-enoyl-CoA + NADH + H+ (R05311, EC 1.3.1.62). Catalysed by pimeloyl-CoA dehydrogenase large subunit: E5678_21685; pimeloyl-CoA dehydrogenase small subunit: E5678_21680.
3-Hydroxypimeloyl-CoA <=> 3-Oxopimeloyl-CoA. 3-Hydroxypimeloyl-CoA + NAD+ <=> 3-Oxopimeloyl-CoA + NADH + H+ (R05305, EC 1.1.1.35). Catalysed by 3-hydroxyacyl-CoA dehydrogenase / enoyl-CoA hydratase / 3-hydroxybutyryl-CoA epimerase: E5678_04105; 3-hydroxyacyl-CoA dehydrogenase: E5678_10865, E5678_10940, E5678_20025.
3-Oxopimeloyl-CoA <=> Glutaryl-CoA. 3-Oxopimeloyl-CoA + CoA <=> Glutaryl-CoA + Acetyl-CoA (R05586, EC 2.3.1.16). Catalysed by acetyl-CoA acyltransferase: E5678_10860, E5678_10945, E5678_20035.
Biotin <=> Biotinyl-5'-AMP. ATP + Biotin <=> Diphosphate + Biotinyl-5'-AMP (R01074, EC 6.3.4.15). Catalysed by BirA family transcriptional regulator, biotin operon repressor / biotin---[acetyl-CoA-carboxylase] ligase: E5678_17900.
Biotinyl-5'-AMP <=> Holo-[carboxylase]. Biotinyl-5'-AMP + Apo-[carboxylase] <=> AMP + Holo-[carboxylase] (R05145, EC 6.3.4.15). Catalysed by BirA family transcriptional regulator, biotin operon repressor / biotin---[acetyl-CoA-carboxylase] ligase: E5678_17900.
Urea <=> HCO3-. Urea + 2 H2O <=> HCO3- + 2 Ammonia (R13420, EC 3.5.1.5). Catalysed by urease subunit alpha: ureC (E5678_21825); urease subunit beta: E5678_21830; urease subunit gamma: E5678_21835.
HCO3- <=> CO2. HCO3- + H+ <=> CO2 + H2O (R10092, EC 4.2.1.1). Catalysed by carbonic anhydrase: E5678_14170, E5678_18560; carbonic anhydrase: E5678_13790; carbonic anhydrase: E5678_01565.
Tetrahydrobiopterin <=> 4a-Hydroxytetrahydrobiopterin. L-Phenylalanine + Tetrahydrobiopterin + Oxygen <=> L-Tyrosine + 4a-Hydroxytetrahydrobiopterin (R07211, EC 1.14.16.1). Catalysed by phenylalanine-4-hydroxylase: E5678_14255.
4a-Hydroxytetrahydrobiopterin <=> Dihydrobiopterin. 4a-Hydroxytetrahydrobiopterin <=> Dihydrobiopterin + H2O (R04734, EC 4.2.1.96). Catalysed by 4a-hydroxytetrahydrobiopterin dehydratase: E5678_10195.
Tetrahydrobiopterin <=> 7,8-Dihydrobiopterin. Tetrahydrobiopterin + NADP+ <=> 7,8-Dihydrobiopterin + NADPH + H+ (R11765, EC 1.5.1.3). Catalysed by dihydrofolate reductase: E5678_01985.
L-Ornithine <=> L-Proline. L-Ornithine <=> L-Proline + Ammonia (R00671, EC 4.3.1.12). Catalysed by ornithine cyclodeaminase: E5678_11090.
O-Acetyl-L-serine <=> S-Sulfo-L-cysteine. O-Acetyl-L-serine + Thiosulfate <=> S-Sulfo-L-cysteine + Acetate (R03132, EC 2.5.1.144). Catalysed by S-sulfo-L-cysteine synthase (O-acetyl-L-serine-dependent): cysM (E5678_21155).
Ectoine <=> 5-Hydroxyectoine. Ectoine + 2-Oxoglutarate + Oxygen <=> 5-Hydroxyectoine + Succinate + CO2 (R08050, EC 1.14.11.55). Catalysed by ectoine hydroxylase: thpD (E5678_08805).
Reduced FMN <=> Prenylated FMNH2. Dimethylallyl phosphate + Reduced FMN <=> Prenylated FMNH2 + Orthophosphate (R11225, EC 2.5.1.129). Catalysed by flavin prenyltransferase: E5678_18470.
2-Hydroxy-5-carboxymethylmuconate semialdehyde <=> 5-Carboxymethyl-2-hydroxymuconate. 2-Hydroxy-5-carboxymethylmuconate semialdehyde + NADP+ + H2O <=> 5-Carboxymethyl-2-hydroxymuconate + NADPH + H+ (R04419, EC 1.1.1.312). Catalysed by 2-hydroxy-4-carboxymuconate semialdehyde hemiacetal dehydrogenase: E5678_08750.
2-Hydroxyhepta-2,4-dienedioate <=> 2,4-Dihydroxyhept-2-enedioate. 2-Hydroxyhepta-2,4-dienedioate + H2O <=> 2,4-Dihydroxyhept-2-enedioate (R06897, EC 4.2.1.-). Catalysed by 2-oxo-hept-3-ene-1,7-dioate hydratase: hpaH (E5678_16110).
2-Oxohept-3-enedioate <=> 2,4-Dihydroxyhept-2-enedioate. 2-Oxohept-3-enedioate + H2O <=> 2,4-Dihydroxyhept-2-enedioate (R04132, EC 4.2.1.-). Catalysed by 2-oxo-hept-3-ene-1,7-dioate hydratase: hpaH.
S-(Hydroxymethyl)glutathione <=> S-Formylglutathione. S-(Hydroxymethyl)glutathione + NAD+ <=> S-Formylglutathione + NADH + H+ (R06983, EC 1.1.1.284). Catalysed by S-(hydroxymethyl)glutathione dehydrogenase / alcohol dehydrogenase: E5678_00070, E5678_07315.
S-Formylglutathione <=> Formate. S-Formylglutathione + H2O <=> Formate + Glutathione (R00527, EC 3.1.2.12). Catalysed by S-formylglutathione hydrolase: fghA (E5678_00075).
D-Galacturonate <=> D-Galactaro-1,5-lactone. D-Galacturonate + NAD+ <=> D-Galactaro-1,5-lactone + NADH + H+ (R10841, EC 1.1.1.203). Catalysed by uronate dehydrogenase: E5678_21865.
Molybdoenzyme molybdenum cofactor <=> Guanylyl molybdenum cofactor. Molybdoenzyme molybdenum cofactor + GTP <=> Guanylyl molybdenum cofactor + Diphosphate (R11581, EC 2.7.7.77). Catalysed by molybdenum cofactor guanylyltransferase: mobA (E5678_06105).
5-Oxoproline <=> L-Glutamate. ATP + 5-Oxoproline + 2 H2O <=> ADP + Orthophosphate + L-Glutamate (R00251, EC 3.5.2.9). Catalysed by 5-oxoprolinase (ATP-hydrolysing) subunit A: E5678_18770.
Propanoate <=> Propanoyl-CoA. ATP + Propanoate + CoA <=> AMP + Diphosphate + Propanoyl-CoA (R00925, EC 6.2.1.1, 6.2.1.17). Catalysed by acetyl-CoA synthetase: acs, E5678_10535; propionyl-CoA synthetase: E5678_03880.
Propanoate <=> Propanoyl phosphate. ATP + Propanoate <=> ADP + Propanoyl phosphate (R01353, EC 2.7.2.1). Catalysed by acetate kinase: E5678_18810.
D-Tagatose 6-phosphate <=> D-Tagatose 1,6-bisphosphate. D-Tagatose 6-phosphate + ATP <=> D-Tagatose 1,6-bisphosphate + ADP (R03236, EC 2.7.1.11). Catalysed by 6-phosphofructokinase 2: E5678_17840.
D-Tagatose 6-phosphate <=> D-Tagatose 1,6-bisphosphate. CTP + D-Tagatose 6-phosphate <=> CDP + D-Tagatose 1,6-bisphosphate (R03237, EC 2.7.1.11). Catalysed by 6-phosphofructokinase 2: E5678_17840.
D-Tagatose 6-phosphate <=> D-Tagatose 1,6-bisphosphate. UTP + D-Tagatose 6-phosphate <=> UDP + D-Tagatose 1,6-bisphosphate (R03238, EC 2.7.1.11). Catalysed by 6-phosphofructokinase 2: E5678_17840.
D-Tagatose 6-phosphate <=> D-Tagatose 1,6-bisphosphate. ITP + D-Tagatose 6-phosphate <=> IDP + D-Tagatose 1,6-bisphosphate (R03239, EC 2.7.1.11). Catalysed by 6-phosphofructokinase 2: E5678_17840.
myo-Inositol 4-phosphate <=> myo-Inositol. myo-Inositol 4-phosphate + H2O <=> myo-Inositol + Orthophosphate (R01186, EC 3.1.3.25). Catalysed by myo-inositol-1(or 4)-monophosphatase: E5678_09605.
4-Aminobutyraldehyde <=> 4-Aminobutanoate. 4-Aminobutyraldehyde + NADP+ + H2O <=> 4-Aminobutanoate + NADPH + H+ (R01986, EC 1.2.1.3). Catalysed by aldehyde dehydrogenase (NAD+): E5678_13145, E5678_13975, E5678_17340.
4-Aminobutyraldehyde <=> 4-Aminobutanoate. 4-Aminobutyraldehyde + NAD+ + H2O <=> 4-Aminobutanoate + NADH + H+ (R02549, EC 1.2.1.3, 1.2.1.-). Catalysed by aldehyde dehydrogenase (NAD+): E5678_13145, E5678_13975, E5678_17340; 4-guanidinobutyraldehyde dehydrogenase / NAD-dependent aldehyde dehydrogenase: E5678_17025.
Putrescine <=> 4-Aminobutyraldehyde. Putrescine + Pyruvate <=> 4-Aminobutyraldehyde + L-Alanine (R08714, EC 2.6.1.113). Catalysed by putrescine---pyruvate transaminase: E5678_17050.
5-Hydroxy-N-formylkynurenine <=> 5-Hydroxykynurenine. 5-Hydroxy-N-formylkynurenine + H2O <=> 5-Hydroxykynurenine + Formate (R04911, EC 3.5.1.9). Catalysed by arylformamidase: E5678_07835.
3,4-Dihydroxymandelaldehyde <=> 3,4-Dihydroxyphenylethyleneglycol. 3,4-Dihydroxyphenylethyleneglycol + NAD+ <=> 3,4-Dihydroxymandelaldehyde + NADH + H+ (R04880, EC 1.1.1.1). Catalysed by S-(hydroxymethyl)glutathione dehydrogenase / alcohol dehydrogenase: E5678_00070, E5678_07315.
Creatinine <=> Creatine. Creatinine + H2O <=> Creatine (R01884, EC 3.5.2.10). Catalysed by creatinine amidohydrolase: E5678_15330.
L-Glutamate 5-semialdehyde <=> L-Glutamate. L-Glutamate 5-semialdehyde + NAD+ + H2O <=> L-Glutamate + NADH + H+ (R00245, EC 1.2.1.88). Catalysed by RHH-type transcriptional regulator, proline utilization regulon repressor / proline dehydrogenase / delta 1-pyrroline-5-carboxylate dehydrogenase: E5678_14830.
Parapyruvate <=> Pyruvate. Parapyruvate <=> 2 Pyruvate (R00008, EC 4.1.3.17). Catalysed by 4-hydroxy-4-methyl-2-oxoglutarate aldolase: ligK (E5678_08770).
sn-Glycerol 3-phosphate <=> Glycerone phosphate. sn-Glycerol 3-phosphate + NAD+ <=> Glycerone phosphate + NADH + H+ (R00842, EC 1.1.1.94). Catalysed by glycerol-3-phosphate dehydrogenase (NAD(P)+): E5678_11785.
sn-Glycerol 3-phosphate <=> Glycerone phosphate. sn-Glycerol 3-phosphate + NADP+ <=> Glycerone phosphate + NADPH + H+ (R00844, EC 1.1.1.94). Catalysed by glycerol-3-phosphate dehydrogenase (NAD(P)+): E5678_11785.
sn-Glycerol 3-phosphate <=> Glycerol. ATP + Glycerol <=> ADP + sn-Glycerol 3-phosphate (R00847, EC 2.7.1.30). Catalysed by glycerol kinase: glpK (E5678_14500).
sn-Glycerol 3-phosphate <=> Glycerone phosphate. sn-Glycerol 3-phosphate + FAD <=> Glycerone phosphate + FADH2 (R00848, EC 1.1.5.3). Catalysed by glycerol-3-phosphate dehydrogenase: E5678_14460; glycerol-3-phosphate dehydrogenase subunit C: E5678_21205.
sn-Glycerol 3-phosphate <=> 1-Acyl-sn-glycerol 3-phosphate. Acyl phosphate + sn-Glycerol 3-phosphate <=> 1-Acyl-sn-glycerol 3-phosphate + Orthophosphate (R12241, EC 2.3.1.275). Catalysed by acyl phosphate:glycerol-3-phosphate acyltransferase: plsY (E5678_10515).
1-Organyl-2-lyso-sn-glycero-3-phosphocholine <=> 1-Radyl-2-acyl-sn-glycero-3-phosphocholine. 1-Radyl-2-acyl-sn-glycero-3-phosphocholine + H2O <=> 1-Organyl-2-lyso-sn-glycero-3-phosphocholine + Carboxylate (R07387, EC 3.1.1.4). Catalysed by phospholipase A1/A2: E5678_11530.
1,2-Diacyl-sn-glycerol <=> Phosphatidate. ATP + 1,2-Diacyl-sn-glycerol <=> ADP + Phosphatidate (R02240, EC 2.7.1.107). Catalysed by diacylglycerol kinase (ATP): E5678_04555.
Ethanolamine <=> Acetaldehyde. Ethanolamine <=> Acetaldehyde + Ammonia (R00749, EC 4.3.1.7). Catalysed by ethanolamine ammonia-lyase large subunit: E5678_19195; ethanolamine ammonia-lyase small subunit: E5678_19200.
CDP-diacylglycerol <=> Phosphatidylglycerophosphate. CDP-diacylglycerol + sn-Glycerol 3-phosphate <=> CMP + Phosphatidylglycerophosphate (R01801, EC 2.7.8.5). Catalysed by CDP-diacylglycerol---glycerol-3-phosphate 3-phosphatidyltransferase: pgsA (E5678_07490).
Phosphatidylglycerophosphate <=> Phosphatidylglycerol. Phosphatidylglycerophosphate + H2O <=> Phosphatidylglycerol + Orthophosphate (R02029, EC 3.1.3.27). Catalysed by phosphatidylglycerophosphatase A: E5678_15715.
Cardiolipin <=> Phosphatidylglycerol. 2 Phosphatidylglycerol <=> Cardiolipin + Glycerol (R07390, EC 2.7.8.-). Catalysed by cardiolipin synthase A/B: cls (E5678_05220), clsB (E5678_11850), E5678_17395, E5678_21360.
Cardiolipin <=> Phosphatidylglycerol. Phosphatidylglycerol + Phosphatidylethanolamine <=> Cardiolipin + Ethanolamine (R11062, EC 2.7.8.-). Catalysed by cardiolipin synthase C: E5678_01535, E5678_17760, family.
D-Glucose 6-phosphate <=> D-Glucose. ATP + D-Glucose <=> ADP + D-Glucose 6-phosphate (R00299, EC 2.7.1.2). Catalysed by glucokinase: glk.
D-Glucose 6-phosphate <=> D-Fructose 6-phosphate (R00771, EC 5.3.1.9). Catalysed by glucose-6-phosphate isomerase: E5678_07980.
D-Ornithine <=> 5-Amino-2-oxopentanoic acid. D-Ornithine + 2-Oxo acid <=> 5-Amino-2-oxopentanoic acid + D-Amino acid (R02459, EC 2.6.1.21). Catalysed by D-alanine transaminase: E5678_15295.
Glutathione <=> Cys-Gly. Glutathione + H2O <=> Cys-Gly + L-Glutamate (R00494, EC 3.4.19.13). Catalysed by gamma-glutamyltranspeptidase / glutathione hydrolase: E5678_08625.
Cys-Gly <=> Glycine + L-Cysteine. Cys-Gly + H2O <=> L-Cysteine + Glycine (R00899, EC 3.4.11.1, 3.4.11.2). Catalysed by leucyl aminopeptidase: E5678_05120; aminopeptidase N: pepN (E5678_10560).
Glutathione <=> (5-L-Glutamyl)-L-amino acid. Glutathione + L-Amino acid <=> Cys-Gly + (5-L-Glutamyl)-L-amino acid (R01262, EC 2.3.2.2). Catalysed by gamma-glutamyltranspeptidase / glutathione hydrolase: E5678_08625.
Glutathione <=> R-S-Glutathione. RX + Glutathione <=> Halide + R-S-Glutathione (R03522, EC 2.5.1.18). Catalysed by glutathione S-transferase: E5678_00235, E5678_02005, E5678_02070, E5678_02210, E5678_02915, E5678_13660, gstA (E5678_17120), E5678_17925, E5678_18620, E5678_19060, E5678_20905, E5678_21470.
R-S-Glutathione <=> R-S-Cysteinylglycine. R-S-Glutathione + H2O <=> R-S-Cysteinylglycine + L-Glutamate (R03916, EC 2.3.2.2). Catalysed by gamma-glutamyltranspeptidase / glutathione hydrolase: E5678_08625.
